One subsystem of SRR9220113.asm1 (Gibbons-Lab/2021_microbiome_course_data), a genome-scale metabolic model of an organism or community that the file does not name: 24 reactions and 37 genes.
The model file names no subsystems; reactions are grouped by the subsystem or pathway that their identifiers have in BiGG, VMH, KEGG or MetaCyc, so a group may be only a fragment of its pathway.

reaction | equation | compartment | EC | gene rule | PMID
3-deoxy-D-arabino-heptulosonate 7-phosphate synthetase | D-Erythrose 4-phosphate + H2O + Phosphoenolpyruvate -> 2-Dehydro-3-deoxy-D-arabino-heptonate 7-phosphate + Phosphate | cytosol | 2.5.1.54 | k141_127_128 or k141_37_13 or k141_89_71 | -
3-dehydroquinate synthase | 2-Dehydro-3-deoxy-D-arabino-heptonate 7-phosphate -> 3-Dehydroquinate + Phosphate | cytosol | 4.2.3.4 | k141_59_1 or k141_91_46 | -
3-dehydroquinate dehydratase, irreversible | 3-Dehydroquinate -> 3-Dehydroshikimate + H2O | cytosol | 4.2.1.10 | k141_294_3 or k141_29_41 or k141_35_4 or k141_59_1 | -
Shikimate dehydrogenase | 3-Dehydroshikimate + H+ + NADPH <-> NADP+ + Shikimate | cytosol | 1.1.1.25, 1.1.1.282 | k141_204_45 or k141_294_4 or k141_46_7 or k141_59_1 | -
Shikimate kinase | ATP + Shikimate -> ADP + H+ + Shikimate 5-phosphate | cytosol | 2.7.1.71 | k141_282_40 or k141_59_1 or k141_91_46 or k141_91_47 | -
3-phosphoshikimate 1-carboxyvinyltransferase | Phosphoenolpyruvate + Shikimate 5-phosphate <-> 5-O-(1-Carboxyvinyl)-3-phosphoshikimate + Phosphate | cytosol | 2.5.1.19 | k141_59_1 | -
Chorismate synthase | 5-O-(1-Carboxyvinyl)-3-phosphoshikimate -> Chorismate + Phosphate | cytosol | 4.2.3.5 | k141_144_144 | -
Anthranilate synthase | Chorismate + L-Glutamine -> Anthranilate + L-Glutamate + H+ + Pyruvate | cytosol | 4.1.3.27 | k141_301_6 or k141_301_7 or k141_91_23 or (k141_248_67 and k141_301_7) or (k141_301_6 and k141_301_7) or (k141_301_7 and k141_91_23) or (k141_37_119 and k141_91_23) | -
Anthranilate phosphoribosyltransferase | Anthranilate + 5-Phospho-alpha-D-ribose 1-diphosphate -> Diphosphate + N-(5-Phospho-D-ribosyl)anthranilate | cytosol | 2.4.2.18 | k141_301_6 or k141_301_7 | -
Phosphoribosylanthranilate isomerase (irreversible) | N-(5-Phospho-D-ribosyl)anthranilate -> 1-(2-Carboxyphenylamino)-1-deoxy-D-ribulose 5-phosphate | cytosol | 5.3.1.24 | k141_248_66 or k141_301_5 | -
Indole-3-glycerol-phosphate synthase | 1-(2-Carboxyphenylamino)-1-deoxy-D-ribulose 5-phosphate + H+ -> C'-(3-Indolyl)-glycerol 3-phosphate + CO2 + H2O | cytosol | 4.1.1.48 | k141_301_5 or k141_91_23 | -
Tryptophan synthase (indoleglycerol phosphate) | C'-(3-Indolyl)-glycerol 3-phosphate + L-Serine -> Glyceraldehyde 3-phosphate + H2O + L-Tryptophan | cytosol | 4.2.1.20 | k141_301_3 or k141_301_4 or (k141_301_3 and k141_301_4) | -
Tryptophanase (L-tryptophan) | H2O + L-Tryptophan <-> Indole + Ammonium + Pyruvate | cytosol | 4.1.99.1 | k141_258_2 | -
Tryptophan synthase (indole) | Indole + L-Serine -> H2O + L-Tryptophan | cytosol | 4.2.1.122, 4.2.1.20 | k141_301_4 or (k141_301_3 and k141_301_4) | -
Tryptophan synthase (indoleglycerol phosphate) | C'-(3-Indolyl)-glycerol 3-phosphate -> Glyceraldehyde 3-phosphate + Indole | cytosol | 4.1.2.8, 4.2.1.20 | k141_301_3 or k141_301_4 or (k141_301_3 and k141_301_4) | -
Phenylalanine transaminase | 2-Oxoglutarate + L-Phenylalanine <-> L-Glutamate + Phenylpyruvate | cytosol | 2.6.1.1, 2.6.1.5, 2.6.1.57, 2.6.1.9 | k141_100_6 or k141_144_103 or k141_167_4 or k141_248_69 or k141_254_27 or k141_26_20 or k141_294_75 or k141_304_60 or k141_4_28 or k141_94_19 | -
Tyrosine transaminase | 2-Oxoglutarate + L-Tyrosine <-> 3-(4-Hydroxyphenyl)pyruvate + L-Glutamate | cytosol | 2.6.1.1, 2.6.1.5, 2.6.1.57, 2.6.1.9 | k141_100_6 or k141_144_103 or k141_167_4 or k141_248_69 or k141_254_27 or k141_26_20 or k141_294_75 or k141_304_60 or k141_4_28 or k141_94_19 | -
Tyrosine transaminase  irreversible | 3-(4-Hydroxyphenyl)pyruvate + L-Glutamate -> 2-Oxoglutarate + L-Tyrosine | cytosol | 2.6.1.1, 2.6.1.5, 2.6.1.57, 2.6.1.9 | k141_254_27 or k141_94_19 | -
Chorismate mutase | Chorismate -> Prephenate | cytosol | 5.4.99.5 | k141_89_72 or k141_89_73 | -
Prephenate dehydrogenase | NAD+ + Prephenate -> 3-(4-Hydroxyphenyl)pyruvate + CO2 + NADH | cytosol | 1.3.1.12 | k141_89_72 | -
Prephenate dehydratase | H+ + Prephenate -> CO2 + H2O + Phenylpyruvate | cytosol | 4.2.1.51, 4.2.1.91 | k141_89_73 | -
Quinate dehydrogenase | NAD+ + Quinate -> 3-Dehydroquinate + H+ + NADH | cytosol | 1.1.1.24, 1.1.1.282 | k141_294_4 | -
Quinate dehydrogenase (NADP) | NADP+ + Quinate -> 3-Dehydroquinate + H+ + NADPH | cytosol | - | k141_294_4 | -
Phospho-L-tyrosine phosphatase (periplasmic) | H2O + Phosphotyrosine -> Phosphate + L-Tyrosine | periplasm | - | k141_94_17 | -

Subsystem: Tyrosine, Tryptophan, and Phenylalanine Metabolism